CHOtestFastaAA_SEED_model (natJimenez/eukaryo_methods): C4 photosynthetic carbon assimilation cycle, NAD-ME type
Organism: an organism or community that the file does not name
4 reactions.
The model file names no subsystems; reactions are grouped by the subsystem or pathway that their identifiers have in BiGG, VMH, KEGG or MetaCyc, so a group may be only a fragment of its pathway.

1. L-alanine transport via diffusion (extracellular to periplasm)
   L-Alanine [stroma_0] <=> L-Alanine [cytosol_0]
   Genes: unknown gene

2. L-aspartate transport via diffusion (extracellular to periplasm)
   L-Aspartate [stroma_0] <=> L-Aspartate [cytosol_0]
   Genes: unknown gene

3. L-aspartate transport via diffusion (extracellular to periplasm)
   L-Aspartate [mitochondria_0] <=> L-Aspartate [cytosol_0]
   Genes: unknown gene

4. L-aspartate transport via diffusion (extracellular to periplasm)
   L-Aspartate [peroxisome_0] <=> L-Aspartate [cytosol_0]
   Genes: unknown gene